One subsystem of Lactobacillus parabuchneri strain FAM23169 (Tjmoutinho/Lactobacillus), a genome-scale metabolic model of Lentilactobacillus parabuchneri: 3 reactions and 3 genes.
The model file names no subsystems; reactions are grouped by the subsystem or pathway that their identifiers have in BiGG, VMH, KEGG or MetaCyc, so a group may be only a fragment of its pathway.

1. (R,R)-Butane-2,3-diol:NAD+ oxidoreductase, EC 1.1.1.4
   NAD + BDOH ⇌ NADH + H+ + ACTN  (cytosol)
   Genes: 152331_._28_._peg_._2749 or 152331_._28_._peg_._468

2. (R)-Acetoin racemase, EC 5.1.2.4
   ACTN ⇌ (S)-Acetoin  (cytosol)
   Genes: 152331_._28_._peg_._2275

3. Acetoin:NAD+ oxidoreductase, EC 1.1.1.-, 1.1.1.304, 1.1.1.5
   NAD + ACTN ⇌ NADH + H+ + DTYL  (cytosol)
   Genes: 152331_._28_._peg_._2749 or 152331_._28_._peg_._468

Genes: 152331_._28_._peg_._2749, 152331_._28_._peg_._468, 152331_._28_._peg_._2275

Subsystem: Butanoate metabolism